Pathway: Selenocompound metabolism - Paenibacillus sp. PK1-4R
KEGG pathway papk00450
Organism: Paenibacillus sp. PK1-4R
Genes are placed on KEGG's reference pathway by orthology. The organism may not use every step.
Only part of this genome's gene assignments is listed here.
Class: Metabolism > Metabolism of other amino acids

Reactions:
Selenate => Adenylyl selenate. ATP + Selenate <=> Diphosphate + Adenylyl selenate (R04929, EC 2.7.7.4). Catalysed by sulfate adenylyltransferase subunit 2: cysD (QNO02_03910).
